Organism: Homo sapiens
Category: Metabolic

Description:
A triglyceride (TG, triacylglycerol, TAG, or triacylglyceride) is an ester derived from glycerol and three fatty acids. Triglycerides are the main constituents of body fat in humans and other animals, as well as vegetable fat. They are also present in the blood to enable the bidirectional transference of adipose fat and blood glucose from the liver, and are a major component of human skin oils. (Wikipedia) De novo biosynthesis of triglycerides is also known as the phosphatidic acid pathway, and it is mainly associated with the liver and adipose tissue. All membrane-localized enzymes are coloured dark green in the image. First, dihydroxyacetone phosphate (or glycerone phosphate) from glycolysis is used by the cytosolic enzyme glycerol-3-phosphate dehydrogenase [NAD(+)] to synthesize sn-glycerol 3-phosphate. Second, the mitochondrial outer membrane enzyme glycerol-3-phosphate acyltransferase esterifies an acyl-group to the sn-1 position of sn-glycerol 3-phosphate to form 1-acyl-sn-glycerol 3-phosphate (lysophosphatidic acid or LPA). The next three steps are localized to the endoplasmic reticulum membrane. The enzyme 1-acyl-sn-glycerol-3-phosphate acyltransferase converts LPA into phosphatidic acid (1,2-diacyl-sn-glycerol 3-phosphate) by esterifying an acyl-group to the sn-2 position of the glycerol backbone. Next, magnesium-dependent phosphatidate phosphatase catalyzes the conversion of phosphatidic acid into diacylglycerol. Last, the enzyme diacylglycerol O-acyltransferase synthesizes triacylglycerol from diacylglycerol and a fatty acyl-CoA.

Steps:
1. NADH + Dihydroxyacetone phosphate + Hydrogen Ion => NAD + Glycerol 3-phosphate; catalyst: Glycerol-3-phosphate dehydrogenase [NAD(+)], cytoplasmic (GPD1)
2. Isoeicosanoyl-CoA + Glycerol 3-phosphate => Coenzyme A + LPA(i-20:0/0:0); catalyst: Glycerol-3-phosphate acyltransferase 1, mitochondrial (GPAM)
3. LPA(i-20:0/0:0) + Docosanoyl-CoA => Coenzyme A + PA(i-20:0/22:0); catalyst: 1-acyl-sn-glycerol-3-phosphate acyltransferase alpha (AGPAT1)
4. Water + PA(i-20:0/22:0) => DG(i-20:0/22:0/0:0) + Phosphate; catalyst: Phosphatidate phosphatase LPIN1 (LPIN1)
5. DG(i-20:0/22:0/0:0) + Isoheptadecanoyl-CoA => Coenzyme A + TG(i-20:0/22:0/i-17:0); catalyst: Diacylglycerol O-acyltransferase 1 (DGAT1)

Linked pathways:
Glycolysis via Dihydroxyacetone phosphate

Proteins:
Glycerol-3-phosphate acyltransferase 1, mitochondrial (GPAM, Q9HCL2); Glycerol-3-phosphate dehydrogenase [NAD(+)], cytoplasmic (GPD1, P21695); 1-acyl-sn-glycerol-3-phosphate acyltransferase alpha (AGPAT1, Q99943); Diacylglycerol O-acyltransferase 1 (DGAT1, O75907); Phosphatidate phosphatase LPIN1 (LPIN1, Q14693)

Metabolites:
Coenzyme A; DG(i-20:0/22:0/0:0); Dihydroxyacetone phosphate; Docosanoyl-CoA; Glycerol 3-phosphate; Hydrogen Ion; Isoeicosanoyl-CoA; Isoheptadecanoyl-CoA; LPA(i-20:0/0:0); NAD; NADH; PA(i-20:0/22:0); Phosphate; TG(i-20:0/22:0/i-17:0); Water

References:
PMID 18238778, PMID 21873652, PMID 16214399, PMID 8944226, PMID 24549054, PMID 7772607, PMID 14702039, PMID 17974005

Pathway: De Novo Triacylglycerol Biosynthesis TG(i-20:0/22:0/i-17:0) (SMP0040179, PW041083)